One subsystem of AGORA2 Enterococcus faecium HF50204, a genome-scale metabolic model of Enterococcus faecium HF50204, version 2.01: 24 reactions and 22 genes.

1. Deoxyribokinase, EC 2.7.1.15
   ATP + 2-deoxy-D-ribose → 2-deoxy-D-ribose 5-phosphate(2-) + ADP + H+  (cytosol)
   Genes: SSC_RS07420

2. 2-Deoxy-D-ribose-5-phosphate acetaldehyde-lyase, EC 4.1.2.4
   2-deoxy-D-ribose 5-phosphate(2-) ⇌ Acetaldehyde + Glyceraldehyde 3-phosphate  (cytosol)
   Genes: SSC_RS05700

3. Transaldolase, EC 2.2.1.2
   Glyceraldehyde 3-phosphate + Sedoheptulose 7-phosphate ⇌ D-Erythrose 4-phosphate + D-Fructose 6-phosphate  (cytosol)
   Genes: 1157484.3.1593_41.peg

4. Sedoheptulose 1,7-bisphosphate D-glyceraldehyde-3-phosphate-lyase, EC 4.1.2.13
   Sedoheptulose 1,7-bisphosphate ⇌ Dihydroxyacetone phosphate + D-Erythrose 4-phosphate  (cytosol)
   Genes: SSC_RS14330 or SSC_RS07030

5. Transketolase, EC 2.2.1.1
   D-Erythrose 4-phosphate + D-xylulose 5-phosphate(2-) ⇌ D-Fructose 6-phosphate + Glyceraldehyde 3-phosphate  (cytosol)
   Genes: 1157484.3.1795_42.peg

6. Transketolase, EC 2.2.1.1
   alpha-D-Ribose 5-phosphate + D-xylulose 5-phosphate(2-) ⇌ Glyceraldehyde 3-phosphate + Sedoheptulose 7-phosphate  (cytosol)
   Genes: 1157484.3.1795_42.peg

7. ATPSedoheptulose 7-phosphate 1-phosphotransferase, EC 2.7.1.11
   ATP + Sedoheptulose 7-phosphate → ADP + H+ + Sedoheptulose 1,7-bisphosphate  (cytosol)
   Genes: SSC_RS04625

8. 2-Deoxy-D-Ribose 1-Phosphate 1, 5-Phosphomutase Ec:5.4.2.7
   2-Deoxy-D-ribose 1-phosphate ⇌ 2-deoxy-D-ribose 5-phosphate(2-)  (cytosol)
   Genes: SSC_RS05730

9. beta-D-Glucose-6-phosphateNADP+ 1-oxoreductase, EC 1.1.1.49
   beta-D-glucose 6-phosphate + NADP+ ⇌ 6-phospho-D-glucono-1,5-lactone + H+ + NADPH  (cytosol)
   Genes: 1157484.3.122_46.peg

10. 6-Phosphogluconolactonase, EC 3.1.1.31
   6-phospho-D-glucono-1,5-lactone + H2O → 6-Phospho-D-gluconate + H+  (cytosol)
   Genes: 1157484.3.2270_32.peg

11. Phosphogluconate Dehydrogenase, EC 1.1.1.351, 1.1.1.44
   6-Phospho-D-gluconate + NADP+ → CO2 + NADPH + D-ribulose 5-phosphate(2-)  (cytosol)
   Genes: 1157484.3.1604_18.peg or 1157484.3.258_18.peg

12. Ribulose 5-Phosphate 3-Epimerase, EC 5.1.3.1
   D-ribulose 5-phosphate(2-) ⇌ D-xylulose 5-phosphate(2-)  (cytosol)
   Genes: SSC_RS10440

13. D-Xylulose 5-phosphate D-glyceraldehyde-3-phosphate-lyase, EC 4.1.2.22
   phosphate + D-xylulose 5-phosphate(2-) → Acetyl phosphate + Glyceraldehyde 3-phosphate + H2O  (cytosol)
   Genes: SSC_RS11075

14. Ribose-5-Phosphate Isomerase, EC 5.3.1.6
   alpha-D-Ribose 5-phosphate ⇌ D-ribulose 5-phosphate(2-)  (cytosol)
   Genes: 1157484.3.320_39.peg

15. glucose 6-phosphate dehydrogenase
   D-Glucose 6-phosphate + NADP+ → 6-phospho-D-glucono-1,5-lactone + H+ + NADPH  (cytosol)
   Genes: 1157484.3.122_46.peg

16. gluconokinase, EC 2.7.1.12
   ATP + D-gluconate → 6-Phospho-D-gluconate + ADP + H+  (cytosol)
   Genes: SSC_RS10025

17. beta-D-Glucose:NAD+ 1-oxoreductase, EC 1.1.1.47
   beta D-glucose + NAD+ ⇌ Gluconolactone + H+ + NADH  (cytosol)
   Genes: 1157484.3.1434_16.peg or 1157484.3.1624_16.peg

18. beta-D-Glucose:NADP+ 1-oxoreductase, EC 1.1.1.47
   beta D-glucose + NADP+ ⇌ Gluconolactone + H+ + NADPH  (cytosol)
   Genes: 1157484.3.1434_16.peg or 1157484.3.1624_16.peg

19. Phosphopentomutase, EC 5.4.2.-, 5.4.2.2, 5.4.2.7
   alpha-D-Ribose 1-phosphate ⇌ alpha-D-Ribose 5-phosphate  (cytosol)
   Genes: SSC_RS05730

20. Phosphoribosylpyrophosphate Synthetase, EC 2.7.6.1
   ATP + alpha-D-Ribose 5-phosphate ⇌ AMP + H+ + 5-Phospho-alpha-D-ribose 1-diphosphate  (cytosol)
   Genes: SSC_RS07855 or SSC_RS10360

21. Ribokinase, EC 2.7.1.15
   ATP + D-ribose → ADP + H+ + alpha-D-Ribose 5-phosphate  (cytosol)
   Genes: SSC_RS07420

22. D-Ribulokinase, EC 2.7.1.47
   ATP + D-ribulose → ADP + H+ + D-ribulose 5-phosphate(2-)  (cytosol)
   Genes: SSC_RS15125

23. L-ribulokinase (L-ribulose), EC 2.7.1.16
   ATP + L-Ribulose → ADP + H+ + L-Ribulose 5-phosphate  (cytosol)
   Genes: SSC_RS15125

24. Xylulokinase, EC 2.7.1.17
   ATP + D-xylulose → ADP + H+ + D-xylulose 5-phosphate(2-)  (cytosol)
   Genes: SSC_RS10110

Subsystem: Pentose phosphate pathway